A KEGG organism pathway
Organism: Hyphomicrobium denitrificans 1NES1 (Prokaryotes > Bacteria > Alphaproteobacteria > Hyphomicrobium)
Projected from a reference pathway through KEGG orthologs, so not all of it need apply to this organism.
Only part of this genome's gene assignments is listed here.

Interactions and regulation (reference wiring, genes placed by orthology)
Key: -> activation, -| inhibition, => induced expression, =| repressed expression, --- binding, -+- dissociation, ..> indirect effect, -/- lost interaction, ... state change.
HYPDE_31158 [pleC]/HYPDE_41688 [pleC] -> HYPDE_35228 [pleD] (phosphorylation)
dnaA => HYPDE_30483 [dnaB]
HYPDE_25813 [lon]/HYPDE_28753 [lon] -| HYPDE_37938 [ccrM]

Genes
HYPDE_25813: ATP-dependent protease La [K01338; EC 3.4.21.53]
HYPDE_28753: ATP-dependent protease La [K01338; EC 3.4.21.53]
clpP (HYPDE_28738): ATP-dependent Clp protease proteolytic subunit [K01358; EC 3.4.21.92]
dnaA (HYPDE_22543): chromosomal replication initiator protein [K02313]
HYPDE_30483: replicative DNA helicase [K02314; EC 5.6.2.3]
HYPDE_35228: response regulator receiver modulated diguanylate cyclase [K02488; EC 2.7.7.65]
murG (HYPDE_23748): undecaprenyldiphospho-muramoylpentapeptide beta-N-acetylglucosaminyltransferase [K02563; EC 2.4.1.227]
HYPDE_24098: Flp/Fap pilin component [K02651]
HYPDE_24103: Flp/Fap pilin component [K02651]
HYPDE_23743: cell division protein FtsW [K03588; EC 2.4.99.28]
HYPDE_23768: polypeptide-transport-associated domain-containing protein FtsQ-type [K03589]
HYPDE_31158: integral membrane sensor signal transduction histidine kinase [K07716; EC 2.7.13.3]
HYPDE_41688: histidine kinase [K07716; EC 2.7.13.3]
HYPDE_29013: membrane-associated zinc metalloprotease [K11749; EC 3.4.24.-]
HYPDE_37938: DNA methylase N-4/N-6 domain-containing protein [K13581; EC 2.1.1.72]
HYPDE_33643: multi-sensor hybrid histidine kinase [K13587; EC 2.7.13.3]
HYPDE_38553: diguanylate cyclase [K13590; EC 2.7.7.65]

This pathway is Cell cycle - Caulobacter - Hyphomicrobium denitrificans 1NES1.
KEGG pathway hdt04112
Class: Cellular Processes > Cell growth and death
